AGORA2 Salmonella enterica subsp enterica serovar Montevideo str 609460: Exchange/demand reaction
Organism: Salmonella enterica subsp enterica serovar Montevideo str 609460
546 reactions and 111 genes.

1. Demand for ATP, Cytosolic
   ATP + H2O => ADP + H+ + phosphate  (cytosol)

2. DNA replication
   => DNA replication  (cytosol)
   Genes: (SEEM460_RS28500 or WP_001281271.1) and unknown genes and SEEM460_RS36875 and SEEM460_RS24735 and unknown gene and SEEM460_RS44005 and (SEEM460_RS35685 or SEEM460_RS31580 or WP_000918870.1) and unknown genes and SEEM460_RS29590 and SEEM460_RS39190 and SEEM460_RS41495 and SEEM460_RS30595 and SEEM460_RS35830 and (WP_000072047.1 or SEEM460_RS24745) and unknown genes and SEEM460_RS35865 and (WP_000059093.1 or SEEM460_RS24730) and SEEM460_RS25700 and SEEM460_RS45125 and SEEM460_RS38410

3. Protein biosynthesis
   => Protein biosynthesis  (cytosol)
   Genes: SEEM460_RS37355 and SEEM460_RS37385 and SEEM460_RS29420 and unknown gene and SEEM460_RS28810 and (SEEM460_RS29660 or SEEM460_RS37445) and SEEM460_RS40800 and SEEM460_RS40395 and SEEM460_RS37380 and SEEM460_RS37405 and SEEM460_RS27680 and SEEM460_RS28805 and SEEM460_RS37360 and SEEM460_RS35690 and SEEM460_RS37370 and (SEEM460_RS29665 or SEEM460_RS45130) and SEEM460_RS37410 and SEEM460_RS41825 and SEEM460_RS37335 and SEEM460_RS0122480 and SEEM460_RS27780 and SEEM460_RS37365 and SEEM460_RS37470 and SEEM460_RS37395 and SEEM460_RS27990 and SEEM460_RS37375 and SEEM460_RS37460 and SEEM460_RS38075 and SEEM460_RS37455 and SEEM460_RS38010 and SEEM460_RS38070 and unknown gene and SEEM460_RS40815 and SEEM460_RS40805 and SEEM460_RS28820 and SEEM460_RS0123560 and SEEM460_RS31690 and SEEM460_RS24070 and SEEM460_RS38080 and SEEM460_RS33020 and SEEM460_RS37430 and SEEM460_RS26265 and unknown gene and SEEM460_RS44265 and SEEM460_RS34980 and SEEM460_RS37400 and SEEM460_RS29090 and SEEM460_RS43100 and (SEEM460_RS35600 or WP_001285165.1) and SEEM460_RS34040 and SEEM460_RS27785 and SEEM460_RS37350 and SEEM460_RS34025 and SEEM460_RS37425 and SEEM460_RS29050 and SEEM460_RS44030 and SEEM460_RS37340 and SEEM460_RS36555 and SEEM460_RS34550 and SEEM460_RS37450 and SEEM460_RS28815 and SEEM460_RS26195 and SEEM460_RS37345 and SEEM460_RS37415 and SEEM460_RS44260 and SEEM460_RS26260 and SEEM460_RS27985 and SEEM460_RS39200 and SEEM460_RS25300 and SEEM460_RS37420 and (SEEM460_RS40215 or SEEM460_RS39455) and SEEM460_RS37390 and SEEM460_RS41830 and SEEM460_RS37435 and unknown gene and SEEM460_RS43930 and SEEM460_RS28800

4. RNA transcription
   => RNA transcription  (cytosol)
   Genes: SEEM460_RS26695 and (SEEM460_RS27700 or WP_001031038.1) and (SEEM460_RS24725 or WP_000239725.1) and SEEM460_RS37465 and (WP_001120162.1 or SEEM460_RS35680) and unknown gene and SEEM460_RS42435 and SEEM460_RS34035 and SEEM460_RS38090 and unknown gene and SEEM460_RS38085 and SEEM460_RS35715 and unknown gene

Boundary reactions, cytosol, leaves the system: 4-Hydroxy-benzyl alcohol; 5-deoxyribose; 5-Methylthio-D-ribose; S-Adenosyl-4-methylthio-2-oxobutanoate; Hydroquinone; Sodium; Biotin; 5-Deoxyadenosine; [ThiS protein].

Boundary reactions, cytosol, both ways: 4,5-dihydroxy-2,3-pentanedione; Produced biomass; Peptidoglycan polymer (n-1 subunits); 5,6-Dimethylbenzimidazole; Sulfur; Thiocarboxy-[ThiS protein].

Boundary reactions, extracellular space, both ways: (S)-propane-1,2-diol; 1,5-Diaminopentane; 1-hydroxy S-ibuprofen; 1-hydroxy S-ibuprofen-glucuronide; 1-OH-midazolam-glucuronide; 1-OH-midazolam; 2-Dehydro-3-deoxy-D-gluconate; 2-Demethylmenaquinone 8; 2-hydroxy-atorvastatin-acid / ortho-hydroxy-atorvastatin acid; 2-hydroxy-atorvastatin-acyl-glucuronide; 2-hydroxy-atorvastatin-lactone / ortho-hydroxy-atorvastatin lactone; 2-hydroxy-atorvastatin-lactone-glucuronide; 2-hydroxy-S-ibuprofen; 2-hydroxy S-ibuprofen-glucuronide; 2-Hydroxycarbamazepine; 2-Hydroxy Carbamazepine Glucuronide; 2-Hydroxymetronidazole; 2-Hydroxymetronidazole Glucuronide; (3,4-dihydroxyphenyl)acetate; L-dopa; 3-hydroxy S-ibuprofen; 3-hydroxy S-ibuprofen-glucuronide; 3-Hydroxyphenylacetate; 3-methoxy-acetaminophen; 3-Hydroxycarbamazepine; 3-Hydroxy Carbamazepine Glucuronide; 3-Hydroxydesloratadine; 3-Hydroxydesloratadine Glucuronide; 3-Hydroxy N-Desethylamiodarone (3-Hydroxy_MDEA) (M8); 3-Hydroxy N-Desethylamiodarone Glucuronide (3-Hydroxy_MDEA_Glc) (M15); 3-Hydroxymorphinan; 3-Hydroxymorphinan O-Glucuronide; 4-Aminobutanoate; 4-Dehydroxytempol; 4-Dehydroxytempol 1-O-Glucuronide; 4-OH-midazolam-glucuronide; (4-hydroxyphenyl)acetaldehyde; 4-Hydroxydiclofenac; 4-Hydroxydiclofenac Glucuronide; 4-Hydroxybenzyl Ketoprofen; 4-Hydroxybenzyl Ketoprofen Glucuronide; 4-Hydroxy Levamisole (M1); 4-Hydroxy Levamisole Glucuronide; 4-Hydroxymethamphetamine; 4-Hydroxymethamphetamine Glucuronide; 4-Hydroxypropanolol; 4-Hydroxypropranolol Glucuronide; 4-Hydroxytriazolam; 4-Hydroxy Triazolam Glucuronide; 4-Hydroxyvoriconazole; 4-Hydroxyvoriconazole Glucuronide; 4-OH-midazolam; 5-Fluorouracil; 5-Hydroxy-Sulfapyridine; 5-Hydroxy-Sulfapyridine-O-Glucuronide; 5-hydroxy-fluvastatin; 5-hydroxy-fluvastatin-glucuronide; 6-beta-OH-gliclazide; 6-beta-OH-gliclazide-glucuronide; 6-hydroxy-fluvastatin; 6-hydroxy-fluvastatin-glucuronide; 7-Aminoclonazepam; 7-beta-OH-gliclazide; 7-beta-OH-gliclazide-glucuronide; 7-hydroxy-Efavirenz; 7-hydroxy-Efavirenz Glucuronide; 8,14-Dihydroxyefavirenz; 8,14-Dihydroxyefavirenz Glucuronide; 8-hydroxy-Efavirenz; 8-hydroxy-Efavirenz Glucuronide; chenodeoxycholate; N-Hydroxylated Phenacetin; N-Hydroxylated Phenacetin Glucuronide; R-6-Hydroxywarfarin; R-6-Hydroxywarfarin Glucuronate; R-7-Hydroxywarfarin; R-7-Hydroxy Warfarin Glucuronate; R-8-Hydroxywarfarin; R-8-Hydroxywarfarin Glucuronate; S-4-Hydroxywarfarin; S-4-Hydroxywarfarin Glucuronate; S-6-Hydroxywarfarin; S-6-Hydroxywarfarin Glucuronate; Acetate; Acetyl 4-Aminobenzoylglycine; Acetyl 4-Aminobenzoylglycine Glucuronide; Acetaldehyde; N-acetyl-D-glucosamine; acetaminophen/ paracetamol; Acetaminophen Glucuronide; Acetaminophen glucuronide; N-acetylneuraminate; Adenine; Adenosine; Adenosylcobalamin; 2-Oxoglutarate; D-alanine; L-alanine; L-alanyl-L-aspartate; L-alanyl-L-glutamine; L-alanyl-L-glutamate; L-alanylglycine; L-alanyl-L-histidine; L-alanyl-L-leucine; L-alanyl-L-threonine; 4-Hydroxyalprazolam; 4-Hydroxyalprazolam Glucuronide; Alpha-Hydroxyalprazolam; Alpha-Hydroxyalprazolam Glucuronide; Desmethylalfentanil (AM14); Desmethylalfentanil Glucuronide (AM14 Glucuronide); AM1c (cyclosporine); AM1c-glucuronide (cyclosporine); N-(4-Hydroxyphenyl)Propanamide (AM5); N-(4-Hydroxyphenyl)Propanamide Glucuronide (AM5 Glucuronide); Desmethylnoralfentanil (AM6); Desmethylnoralfentanil Glucuronide (AM6 Glucuronide); Amiodarone; Carboxylamiodarone (M12); Carboxylamiodarone Glucuronide (M19); Amiodarone Glucuronide (M16); 4-Aminobenzoylglycine; 4-Aminobenzoylglycine Glucuronide; Oxidation Product Of M3 M6; Amantadine M6 Glucuronide; 7-Amino Nitrozepam; D-Arabinose; L-arabinose; Arabinotriose; Arbutin; L-arginine; L-aspartate; atorvastatin-acid; atorvastatin-acyl-glucuronide / G2; atorvastatin-ether-glucuronide -G1; atorvastatin-lactone; atorvastatin-lactone-ether-glucuronide / G3; (R)-3-hydroxybutyrate; (Bis-(P-Hydroxyphenyl)-Pyridyl-2-Methane; Bis-(P-Hydroxy-Phenyl)-Pyridyl-2-Methane Glucuronide; BILR 355; BILR M10; BILR M12; BILR M14; BILR M15; BILR M16; BILR M7; Bosentan; Bosentan Glucuronide; benzoate.

Boundary reactions, extracellular space, both ways: Benzoic Acid Glucuronide; Benzamide; calcium(2+); S-carboxy ibuprofen; S-carboxy ibuprofen glucuronide; Cob(I)alamin; Cob(II)alamin; Carbamazepine; Carbamazepine Glucuronide; Cadmium; CD6168; CD6168 Glucuronide; L-cysteinylglycine; Chloramphenicol; Chloramphenicol 3-Glucuronide; Cholate; Citrate; Chloride; Celecoxib; Carboxycelecoxib; Carboxycelecoxib Glucuronide; Celecoxib Glucuronide; Clopidogrel Carboxylic Acid; Clopidogrel Acyl-Beta-D-Glucuronide; Carbon dioxide; Co2+; L-Carnitine; cerivastatin-M1; cerivastatin-M23; cytosine; Cu2+; cerivastatin-M1-glucuronide; cerivastatin-M23-glucuronide; L-cysteine; Cytidine; Clonazepam; Deaminated Amiodarone (M5); Deaminated Amiodarone Glucuronide (M14); 2-deoxyadenosine; Diclofenac; Diclofenac Acyl Glucuronide; deoxycholic acid; Deoxycytidine; Di-N-Desethylamiodarone (DDEA); Di-N-Desethylamiodarone Glucuronide Conjugate (DDEA_Glc); Desmethylastemizole; Desmethylastemozole Glucuronide; Gemcitabine; 2,2-Difluorodeoxyuridine; glycochenodeoxycholate; Deoxyguanosine; 5,6-Dihydro-5-fluorouracil; Digoxin; Digoxin 16-Glucuronide; Deoxyinosine; Deleobuvir; Deleobuvir Glucuronide; Dimethyl sulfide; Dimethyl sulfoxide; 5-O-Desmethyl Donepezil; 6-O-Desmethyldonepezil; Donepezil Metabolite M11; Donepezil Metabolite M12; Donepezil Metabolite M13; Donepezil Metabolite M14; Donepezil Metabolite M9; Etravarine Dihydroxylated (M4, M5, M6); Etravarine Dihydroxylated Glucuronide; Dihydroxyvoriconazole; Dihydroxyvoriconazole Glucuronide; Dopamine; 2-deoxy-D-ribose; Deoxyuridine; Dextrorphan; Dextrorphan O-Glucuronide; Efavirenz; Efavirenz Glucuronide; Eltrombopag; Eltrombopag Glucuronide (M2); Eltrombopag M3 (Glucuronide Conjugate); Eltrombopag M4 (Glucuronide Conjugate); Estradiol c; 17beta-estradiol 3-glucosiduronic acid; Estriol c; 16-Glucuronide-estriol; Estrone cytosol; estrone 3-glucosiduronic acid; Ethanolamine; Ethanol; Ezetimibe; Ezetimibe Glucuronide; 5-Fluorocytosine; Fe2+; Fe3+; Ferrichrome; Formate; D-Fructose; L-Fucose 1-phosphate; L-fucose; Fumarate; fluvastatin; fluvstatin-glucuronide; des-isopropyl-dihydro-fluvastatin-tetranor; des-isopropyl-dihydro-fluvastatin-tetranor-glucuronide; D-Glucose 6-phosphate; D-Galactose; D-Galactarate; D-Galactonate; galactitol; D-Galacturonate; D-Glucosamine; gamma-butyrobetaine; glycolaldehyde; glycocholate; glucuronide-conjugate of 3-methoxy-acetaminophen; D-glucose; D-gluconate; D-glucarate(2-); D-glucuronate; L-glutamine; Galantamine; Galantamine Glucuronide; L-glutamate; Glycine; Glycyl-L-asparagine; Glycyl-L-aspartate; glycine betaine; Glycerol; Glycerol 3-phosphate; Gly-Cys; Glycyl-L-glutamine; Glycyl-L-glutamate; Glycylleucine; Glycyl-L-methionine; Glycylphenylalanine; Glycylproline; Glycyl-L-tyrosine; Gemfibrozil; Gemfibrozil 1-O-Beta-Glucuronide; Gemfibrozil M1 (4-Ring Hydroxylated Metabolite); Gemfibrozil M2 (Benzyl Alcohol Metabolite); Gemfibrozil M3 (Benzoic Acid Metabolite); M3 Glucuronide; M2 Glucuronide; M1 Glucuronide; Guanosine; glucuronide-thiomethyl-acetaminophen conjugate; proton; Water; Hydrogen sulfide.

Boundary reactions, extracellular space, both ways: Hexadecanoate (n-C16:0); Hg2+; L-histidine; Hesperetin; Hesperetin 3,7-Diglucuronide; Hesperetin 3-O-Glucuronide (Aglycone Of Hesperidin); Hesperetin 3-O-Sulfate; Hesperetin 3-O-Glucuronide 7-Sulfate; Hesperetin 7-O-Glucuronide (Aglycone Of Hesperidin); Hesperetin 7-O-Sulfate; Hesperetin 7-O-Glucuronide 3-Sulfate; Hypoxanthine; ibuprofen-S; ibuprofen acyl glucuronide; L-Idonate; L-isoleucine; Indomethacin; Indomethacin Glucuronide; myo-inositol; Inosine; Indinavir; Indanyl Glucuronide M1; Isosorbide 5-Mononitrate; Isosorbide 5-Mononitrate 2-Beta-D-Glucuronide; potassium; Ketoprofen (2-(3-Benzoylphenyl)Propionic Acid); Ketoprofen Glucuronide; D-lactate; L-lactate; L-leucine; Losartan-E3174/ losartan-M6; Losartan; Losartan-N1-glucuronide; Losartan-M4 (glucuronide derivative); Losartan-N2-glucuronide / Losartan-M7; L-lysine; L-malate; Maltose; Maltohexaose; maltotriose; D-Mannose; D-Mannose 6-phosphate; mannotriose (beta-1,4); Midazolam; Midazolam Glucuronide; Midazolam-Glucuronide; Melibiose; methanol; D-Methionine; L-methionine; L-methionyl-L-alanine; L-methionine-R-sulfoxide; L-Methionine Sulfoxide; magnesium; Misonidazole; Misonidazole Glucuronide; Mn2+; D-Mannitol; Menaquinone 8; Morphine; Morphine 3-Glucuronide; Morphine 6-Glucuronide; Metronidazole; Metronidazole Beta-D-Glucuronide; Sodium; Nitrosochloramphenicol; Ammonium; nickel; NMN; Nitrite; Nitrate; Nisoldipine (M5); Nisoldipine (M5) Glucuronide; Norverapamil; Norverapamil Glucuronide; Nitrazepam, Benzalin, Neozepam; O2; Oxaloacetate; octadecanoate (n-C18:0); O-Desmethylepigalantamine; O-Desmethylepigalantamine Glucuronide; O-Desmethylgalantamine; O-Desmethylgalantamine Glucuronide; Etravarine Monohydroxylated (M1, M2, M3); Etravarine Monohydroxylated Glucuronide (M7); P-Hydroxyphenobarbital; Phenobarbital O-Glucuronide; Ornithine; oxalate(2-); Lead; p-Cresol; L-phenylalanine; Protoheme; p-hydroxyphenylpropionic acid; 3-(3-Hydroxyphenyl)Propionate Glucuronide; Phenacetin Glucuronide; hydrogenphosphate; Pimelate; (R)-Pantothenate; Propionate; Diphosphate; Phenylpropanoate; L-proline; Probenecid; Probenecid Acyl Beta-D-Glucuronide; Prontosil; Prontosil Glucuronide; Propranolol; Propranolol Glucuronide; Paroxetine Mi; Paroxetine Mii; Paroxetine Mii Glucuronide; Paroxetine Mi Glucuronide; Putrescine; pitavastatin; pitavastatin-glucuronide; pravastatin; pravastatin glucuronide; Pyruvate; R406; Lactam N-Glucuronide Of R406; R529; Glucuronide R529; Regorafenib; regorafenib-N-ß-glucuronide; Repaglinide; Repaglinide Acyl-Beta-D-Glucuronide; D-ribose; L-Rhamnose; SKF 104557 (N-Despropyl Ropinirole); SKF 104557 Carbamyl Glucuronide; SKF 96990; SKF 96990 Glucuronide; Hydroxy Ropinirole; SKF 89124 Glucuronide; rosuvastatin; rosuvastatin-glucuronide; Salicin; Sb-611855 (Intermediate Of M3); Sb_Y (Intermediate Of M4); D-glucitol; SCH 488128; SCH 57871; SCH 57871 Glucuronide; selenate; selenite; D-serine; L-serine; Nw 1689 (N-Dealkylated Safinamide); Nw 1689 Acyl Glucuronide.

Boundary reactions, extracellular space, both ways: Sulfathiazole; Sulfathiazole Glucuronide; Siroheme; simvastatin-acyl-glucuronide; 2-Sulfamoylacetylphenol; 2-Sulfamoylacetylphenol Glucuronide; simvastatin dihydroxy acid form; SN-38; SN38 glucuronide; sulfate; Spermidine; Sulfinpyrazone; Sulfinpyrazone Glucuronide; Sulfinpyrazone Sulfone; Sulfinpyrazone Sulfone Glucuronide; Sitagliptin; Sitagliptin M3 (Ether Glucuronide Conjugate Of A Hydroxylated Derivative); Sitagliptin M4 (N-Carbomyl Glucuronide Conjugate); Succinate; Sucrose; N-(2-Methyl-3-Chlorophenyl)-Anthranilic Acid; Taurine; taurocholate; taurochenodeoxycholate; Taurodeoxycholic acid; Troglitazone; Troglitazone Glucuronide; Thiamin; L-threonine; thiomethyl-sulphoxide-conjugate-acetaminophen; Thymidine; Tolfenamic Acid; Tolfenamic Acid 1A; Tolfenamic Acid 1B; Tolfenamic Acid 1X; Tolfenamic Acid 2; Tolfenamic Acid 2A; Tolfenamic Acid 3; Tolfenamic Acid 4; N-(2-Hydroxymethyl-3-Chlorophenyl)-Anthranilic Acid; N-(2-Hydroxymethyl-3-Chloro-4-Hydroxyphenyl)-Anthranilic Acid; N-(2-Formyl-3-Chlorophenyl) Anthranilic Acid; N-(2-Methyl-3- Chloro-4-Hydroxyphenyl)-Anthranilic Acid; Tolfenamic Acid M4A; N-(2-Methyl-3-Chloro-5-Hydroxyphenyl)-Anthranilic Acid; Tolfenamic Acid M5A; Tolfenamic Acid M5B; N-(2-Carboxy-3-Chlorophenyl)-Anthranilic Acid; N-(2-Methyl-3-Chloro-4-Metoxyphenyl)-Anthranilic Acid; Telmisartan; Telmisartan Glucuronide; trimethylamine; thiomethyl-conjugate-acetaminophen; Trimethylamine N-oxide; Tolcapone; Tolcapone N-Acetyl Amino Metabolite; Tolcapone N-Acetyl Amino Glucuronide; Tolcapone Amine Derivative; Tolcapone Amine Glucuronide; Tolcapone 3-Beta-D-Glucuronide; Tempol 1-O-Glucuronide And 4-O-Glucoside; Tempol 4-O-Glucoside; Tempol 4-O-Glucuronide; Tempol Hydroxylamine; Trehalose; L-tryptophan; thiomethyl-sulphoxide-acetaminophen-glucuronide; thiosulfate(2-); tetradecanoate (n-C14:0); L-tyrosine; uracil; Uridine; L-valine; Xanthine; xanthosine; aldehydo-D-xylose; Zinc.

Genes: SEEM460_RS28500, WP_001281271.1, SEEM460_RS36875, SEEM460_RS24735, SEEM460_RS44005, SEEM460_RS35685, SEEM460_RS31580, WP_000918870.1, SEEM460_RS29590, SEEM460_RS39190, SEEM460_RS41495, SEEM460_RS30595, SEEM460_RS35830, WP_000072047.1, SEEM460_RS24745, SEEM460_RS35865, WP_000059093.1, SEEM460_RS24730, SEEM460_RS25700, SEEM460_RS45125, SEEM460_RS38410, SEEM460_RS37355, SEEM460_RS37385, SEEM460_RS29420, SEEM460_RS28810, SEEM460_RS29660, SEEM460_RS37445, SEEM460_RS40800, SEEM460_RS40395, SEEM460_RS37380, SEEM460_RS37405, SEEM460_RS27680, SEEM460_RS28805, SEEM460_RS37360, SEEM460_RS35690, SEEM460_RS37370, SEEM460_RS29665, SEEM460_RS45130, SEEM460_RS37410, SEEM460_RS41825, SEEM460_RS37335, SEEM460_RS0122480, SEEM460_RS27780, SEEM460_RS37365, SEEM460_RS37470, SEEM460_RS37395, SEEM460_RS27990, SEEM460_RS37375, SEEM460_RS37460, SEEM460_RS38075, SEEM460_RS37455, SEEM460_RS38010, SEEM460_RS38070, SEEM460_RS40815, SEEM460_RS40805, SEEM460_RS28820, SEEM460_RS0123560, SEEM460_RS31690, SEEM460_RS24070, SEEM460_RS38080, SEEM460_RS33020, SEEM460_RS37430, SEEM460_RS26265, SEEM460_RS44265, SEEM460_RS34980, SEEM460_RS37400, SEEM460_RS29090, SEEM460_RS43100, SEEM460_RS35600, WP_001285165.1, SEEM460_RS34040, SEEM460_RS27785, SEEM460_RS37350, SEEM460_RS34025, SEEM460_RS37425, SEEM460_RS29050, SEEM460_RS44030, SEEM460_RS37340, SEEM460_RS36555, SEEM460_RS34550, SEEM460_RS37450, SEEM460_RS28815, SEEM460_RS26195, SEEM460_RS37345, SEEM460_RS37415, SEEM460_RS44260, SEEM460_RS26260, SEEM460_RS27985, SEEM460_RS39200, SEEM460_RS25300, SEEM460_RS37420, SEEM460_RS40215, SEEM460_RS39455, SEEM460_RS37390, SEEM460_RS41830, SEEM460_RS37435, SEEM460_RS43930, SEEM460_RS28800, SEEM460_RS26695, SEEM460_RS27700, WP_001031038.1, SEEM460_RS24725, WP_000239725.1, SEEM460_RS37465, WP_001120162.1, SEEM460_RS35680, SEEM460_RS42435, SEEM460_RS34035, SEEM460_RS38090, SEEM460_RS38085, SEEM460_RS35715